Generic genome-scale metabolic model of Homo sapiens (QuantitativeBiology/ai-hackathon-humangem): Cholesterol metabolism
Organism: Homo sapiens
53 reactions and 30 genes.

reaction | equation | compartment | EC | gene rule | PMID
MAR00115: C-3 Sterol Keto Reductase (Zymosterol) | H+ + NADPH + 5alpha-cholesta-8,24-dien-3-one → NADP+ + zymosterol | endoplasmic reticulum | 1.1.1.270 | HSD17B7 | 12829805
MAR00443: 3-Beta-Hydroxysteroid-Delta (8), Delta (7)-Isomerase | zymosterol → 5alpha-cholesta-7,24-dien-3beta-ol | endoplasmic reticulum | 5.3.3.5 | EBP | 10391219
MAR01508: Lathosterol Oxidase | 5alpha-cholesta-7,24-dien-3beta-ol + H+ + NADPH + O2 → 7-dehydrodesmosterol + 2 H2O + NADP+ | endoplasmic reticulum | 1.14.19.20 | SC5D | 10344195
MAR00227: 7-Dehydrocholesterol Reductase | 7-dehydrodesmosterol + H+ + NADPH → desmosterol + NADP+ | endoplasmic reticulum | 1.3.1.21 | DHCR7 | 9465114
MAR00222: 24-Dehydrocholesterol Reductase [Precursor] | desmosterol + FADH2 → cholesterol + FAD | endoplasmic reticulum | 2.3.1.42 | DHCR24 | 17984220, 19520779, 19520780
MAR08218: Desmosterol Reductase | desmosterol + H+ + NADPH → cholesterol + NADP+ | endoplasmic reticulum | 1.3.1.72 | DHCR24 | 17015489, 18216769, 6833883, 11229876
MAR02206: Lanosterol D24-Reductase | lathosterol + NADP+ ⇌ 5alpha-cholesta-7,24-dien-3beta-ol + H+ + NADPH | endoplasmic reticulum | 1.3.1.72 | DHCR24 | 7946524
MAR02337: Delta24-Sterol Reductase | H+ + NADPH + zymosterol ⇌ cholestenol + NADP+ | endoplasmic reticulum | 1.3.1.72 | DHCR24 | 12162789, 9291139, 9638657
MAR02339: 5Alpha-Cholest-7-En-3Beta-Ol Delta7-Delta8-Isomerase | lathosterol ⇌ cholestenol | endoplasmic reticulum | 5.3.3.5 | EBP | 10391219, 12133002, 4475632, 5810070
MAR01437: 3-hydroxy-3-methylglutaryl-CoA synthase (acetoacetyl-CoA) | acetoacetyl-CoA + acetyl-CoA + H2O → CoA + H+ + HMG-CoA | cytosol | 2.3.3.10 | HMGCS1 | 7913309, 11087424, 11108725, 1358203, 7893153
MAR01446: hydroxymethylglutaryl-CoA reductase (Ir) | 2 H+ + HMG-CoA + 2 NADPH → (R)-mevalonate + CoA + 2 NADP+ | endoplasmic reticulum | 1.1.1.88 | HMGCR | 2991281
MAR01449: hydroxymethylglutaryl-CoA lyase | HMG-CoA → acetoacetate + acetyl-CoA | peroxisome | 4.1.3.4 | HMGCL | 11111079
MAR03105: acetyl-CoA:acetyl-CoA C-acetyltransferase | acetoacetyl-CoA + CoA ⇌ 2 acetyl-CoA | peroxisome | 2.3.1.9 | ACAT2 | 10064897, 10806397, 1121274, 11330060, 15733928, 1679347, 16927236, 17236799, 1735445, 1979337, 3194209, 6131897, 6378901, 7911016, 8241273
MAR01451: ATP:(R)-5-diphosphomevalonate carboxy-lyase (adding ATP | (R)-5-diphosphomevalonate + ATP → ADP + CO2 + isopentenyl-pPP + Pi | cytosol | 4.1.1.33 | MVD | 8626466, 11108725, 12121718, 12520181, 12736493, 12913254, 14972328, 15467276, 17180682, 8626466, 9375384
MAR01457: Dimethylallyl-diphosphate:isopentenyl-diphosphate dimethylallyltranstransferase | dimethylallyl-PP + isopentenyl-pPP → geranyl-PP + PPi | cytosol | 2.5.1.1, 2.5.1.10, 2.5.1.29 | GGPS1 or FDPS | 10026212, 9741684, 16684881, 11108725, 12121718, 17180682, 7295734, 8119922, 8188698
MAR01460: Geranyl-diphosphate:isopentenyl-diphosphate geranyltrans-transferase | geranyl-PP + isopentenyl-pPP → farnesyl-PP + PPi | cytosol | 2.5.1.1, 2.5.1.10, 2.5.1.29 | GGPS1 or FDPS | 10026212, 9741684, 16684881, 11108725, 12121718, 17180682, 7295734, 8119922, 8188698
MAR11408: Farnesyltranstransferase | farnesyl-PP + isopentenyl-pPP → PPi + 2-Trans,6-Trans,10-Trans-Geranylgeranyl Diphosphate | cytosol | 2.5.1.29 | GGPS1 | 17477828, 17477829
MAR01497: Cytochrome P450 Lanosterol 14-Alpha-Demethylase (NADP) | 2 H+ + lanosterol + 3 NADPH + 3 O2 → 4,4-dimethyl-5alpha-cholesta-8,14,24-trien-3beta-ol + formate + 4 H2O + 3 NADP+ | cytosol | 1.14.14.1 | CYP4F8 | 10405341
MAR01510: Lathosterol Oxidase | H+ + lathosterol + NADPH + O2 → 2 H2O + NADP+ + provitamin D3 | endoplasmic reticulum | 1.14.19.20 | SC5D or CYP7A1 | 10344195
MAR00228: 7-Dehydrocholesterol Reductase | H+ + NADPH + provitamin D3 → cholesterol + NADP+ | endoplasmic reticulum | 1.3.1.21 | DHCR7 | 15670717
MAR01531: cytochrome P450 (provitamin D3) | H+ + NADH + O2 + provitamin D3 → 27alpha-hydroxy-7-dehydrocholesterol + H2O + NAD+ | cytosol | 1.14.15.15 | CYP27A1 | 11254748, 12581873
MAR01570: 24-dehydrocholesterol reductase (zymosterol) | H+ + NADPH + zymosterol → cholestenol + NADP+ | cytosol | 1.3.1.72 | DHCR24 | 12162789, 9291139, 9638657
MAR01577: (S)-3-hydroxy-3-methylglutaryl-CoA acetoacetate-lyase (acetyl-CoA-forming) | HMG-CoA → acetoacetate + acetyl-CoA | mitochondria | 4.1.3.4 | HMGCL or HMGCLL1 | 8440722, 164460, 8440722
MAR01576: Acetoacetate:CoA ligase (AMP-forming) | acetoacetate + ATP + CoA → acetoacetyl-CoA + AMP + PPi | mitochondria | 6.2.1.16 | AACS | 4073493
MAR01715: Squalene Synthase | 2 farnesyl-PP + H+ + NADPH → NADP+ + 2 PPi + squalene | endoplasmic reticulum | 2.5.1.21 | FDFT1 | 1318747
MAR01714: Squalene Epoxidase, Endoplasmic Reticular (NADP) | H+ + NADPH + O2 + squalene → H2O + NADP+ + squalene 2,3-oxide | endoplasmic reticulum | 1.14.14.17 | SQLE | 1964954
MAR01498: Lanosterol Synthase | squalene 2,3-oxide → lanosterol | endoplasmic reticulum | 5.4.99.7 | LSS | 17925399, 17925400, 18830876, 18830877
MAR02200: Lanosterol, NADPH:Oxygen Oxidoreductase (14-Methyl Cleaving) | 2 H+ + lanosterol + 3 NADPH + 3 O2 → 4,4-dimethyl-5alpha-cholesta-8,14,24-trien-3beta-ol + formate + 4 H2O + 3 NADP+ | endoplasmic reticulum | 1.14.14.154 | CYP51A1 | 11969204, 7946524
MAR00101: C-14 Sterol Reductase | 4,4-dimethyl-5alpha-cholesta-8,14,24-trien-3beta-ol + H+ + NADPH → 14-demethyllanosterol + NADP+ | endoplasmic reticulum | 1.3.1.70 | TM7SF2 | 11969204, 16784888, 7946524
MAR00116: C-4 Sterol Methyl Oxidase (4, 4-Dimethylzymosterol) | 14-demethyllanosterol + 3 H+ + 3 NADPH + 3 O2 → 4alpha-carboxy-4beta-methyl-5alpha-cholesta-8,24-dien-3beta-ol + 4 H2O + 3 NADP+ | endoplasmic reticulum | 1.14.18.9 | MSMO1 | -
MAR00113: C-3 Sterol Dehydrogenase (4-Methylzymosterol) | 4alpha-carboxy-4beta-methyl-5alpha-cholesta-8,24-dien-3beta-ol + NADP+ → 3-keto-4-methylzymosterol + CO2 + H+ + NADPH | endoplasmic reticulum | 1.1.1.170 | NSDHL | 10710235, 14506130
MAR02301: Hydroxysteroid (17-Beta) Dehydrogenase 7 | 3-keto-4-methylzymosterol + H+ + NADPH ⇌ 4alpha-methylzymosterol + NADP+ | endoplasmic reticulum | 1.1.1.270 | HSD17B7 | 10544267, 12732193, 12829805
MAR00114: C-3 Sterol Dehydrogenase (4-Methylzymosterol) | 4alpha-carboxy-4beta-methyl-5alpha-cholesta-8,24-dien-3beta-ol + NAD+ → 3-keto-4-methylzymosterol + CO2 + H+ + NADH | endoplasmic reticulum | 1.1.1.170 | NSDHL | 12829805
MAR02026: Farnesyl-Diphosphate:Farnesyl-Diphosphate Farnesyltransferase | 2 farnesyl-PP → PPi + presqualene-PP | endoplasmic reticulum | 2.5.1.21 | FDFT1 | 11108725, 1527001, 17180682, 7864626, 8509416
MAR02147: Presqualene Diphosphate:Farnesyl-Diphosphate Farnesyltransferase | H+ + NADPH + presqualene-PP → NADP+ + PPi + squalene | endoplasmic reticulum | 2.5.1.21 | FDFT1 | 10449533, 1527001, 7864626, 8509416
MAR03061: 7-Dehydrocholesterol Reductase | 7-dehydrodesmosterol + H+ + NADPH ⇌ desmosterol + NADP+ | nucleus | 1.3.1.21 | DHCR7 | 11111101
MAR03419: 3-hydroxyacyl-CoA dehydrogenase (desmosterol) | desmosterol + H+ + NADPH ⇌ cholesterol + NADP+ | nucleus | 1.1.1.35 | - | 11111101
MAR03434: Delta14-Sterol Reductase | H+ + NADPH + 4,4-dimethyl-5alpha-cholesta-8,14-dien-3beta-ol ⇌ 4,4-dimethyl-5alpha-cholesta-8-en-3-beta-ol + NADP+ | endoplasmic reticulum | 1.3.1.70 | TM7SF2 | 11111101
MAR03536: 24,25-dihydrolanosterol to 4,4-Dimethylcholesta-8(9),14-Dien-3Beta-Ol conversion | 3 24,25-dihydrolanosterol + CO2 ⇌ 2 H2O + 3 4,4-dimethyl-5alpha-cholesta-8,14-dien-3beta-ol + 4 One Carbon Unit | cytosol | - | - | 11111101
MAR03598: lanosterol to 4,4-dimethyl-5alpha-cholesta-8,14,24-trien-3beta-ol conversion | CO2 + 3 lanosterol → 3 4,4-dimethyl-5alpha-cholesta-8,14,24-trien-3beta-ol + 2 H2O + 4 One Carbon Unit | cytosol | - | - | 11111101
MAR04630: (R)-Mevalonate:NADP+ oxidoreductase (CoA acylating) | 2 H+ + HMG-CoA + 2 NADPH → (R)-mevalonate + CoA + 2 NADP+ | peroxisome | 1.1.1.34 | HMGCR | 10698924, 11108725, 12454262, 3745272, 3883347
MAR01520: Mevalonate Kinase (ATP) | (R)-mevalonate + ATP → (R)-5-phosphomevalonate + ADP + H+ | peroxisome | 2.7.1.36 | MVK | 11111079
MAR01628: Phosphomevalonate Kinase | (R)-5-phosphomevalonate + ATP → (R)-5-diphosphomevalonate + ADP | peroxisome | 2.7.4.2 | PMVK | 11111079
MAR00441: Diphosphomevalonate Decarboxylase | (R)-5-diphosphomevalonate + ATP → ADP + CO2 + isopentenyl-pPP + Pi | peroxisome | 4.1.1.33 | MVD | 8188698
MAR00285: Dimethylallyltranstransferase | dimethylallyl-PP + isopentenyl-pPP → geranyl-PP + PPi | peroxisome | 2.5.1.1 | FDPS | 8188698
MAR01397: Geranyltranstransferase | geranyl-PP + isopentenyl-pPP → farnesyl-PP + PPi | peroxisome | 2.5.1.10 | FDPS | 8188698
MAR01468: Isopentenyl-Diphosphate D-Isomerase | isopentenyl-pPP ⇌ dimethylallyl-PP | peroxisome | 5.3.3.2 | IDI1 or IDI2 | 11111079
MAR09942: sterol esterase | H2O + 1-Gamma-Linolenoyl-Cholesterol, Cholesterol-Ester (18:3, Delta 6, 9, 12) → cholesterol + gamma-linolenate + H+ | lysosome | 3.1.1.13 | LIPA or CEL | 377822
MAR09943: Hydrolysis of 1-Linoleoyl-Cholesterol, Cholesterol-Ester (18:2, Delta 9, 12) | H2O + 1-Linoleoyl-Cholesterol, Cholesterol-Ester (18:2, Delta 9, 12) → cholesterol + H+ + linoleate | lysosome | 3.1.1.13 | LIPA or CEL | 377822
MAR09944: Hydrolysis of 1-Vaccenoyl-Cholesterol, Cholesterol-Ester (18:1, Delta 11) | H2O + 1-Vaccenoyl-Cholesterol, Cholesterol-Ester (18:1, Delta 11) → cholesterol + cis-vaccenic acid + H+ | lysosome | 3.1.1.13 | LIPA or CEL | 377822
MAR09946: sterol esterase (Cholesteryl Arachidonate) | H2O + Cholesteryl Arachidonate, Cholesterol-Ester (20:4, Delta 5,8,11,14) → arachidonate + cholesterol + H+ | lysosome | 3.1.1.13 | LIPA or CEL | 377822
MAR09947: sterol esterase | H2O + Cholesteryl Docosahexanoate, Cholesterol-Ester (22:6, Delta 4,7,10,13,16,19) → cholesterol + DHA + H+ | lysosome | 3.1.1.13 | LIPA or CEL | 377822
MAR11506: mevalonate lactonisation | (R)-mevalonate + H+ ⇌ H2O + Mevalonate-Lactone | cytosol | - | - | 11522061

Genes: TM7SF2, NSDHL, HSD17B7, MSMO1, DHCR24, DHCR7, FDPS, MVD, EBP, HMGCS1, HMGCR, HMGCL, GGPS1, IDI1, IDI2, CYP4F8, LSS, SC5D, CYP7A1, MVK, CYP27A1, AACS, HMGCLL1, PMVK, SQLE, FDFT1, CYP51A1, ACAT2, LIPA, CEL